Lipopolysaccharide biosynthesis in Brucella suis (strain ATCC 23445 / NCTC 10510)
Subsystem of Path2Models BMID000000141542, a genome-scale metabolic model of Brucella suis (strain ATCC 23445 / NCTC 10510). It holds 12 reactions and 16 genes.
The model assigns no subsystems; reactions are grouped by the KEGG pathway of their KEGG reaction, so a group may be only a fragment of its pathway. Arrows are two-way because the pipeline did not curate directions.

1. R05146, EC 2.3.1.-
   (KDO)2-(lauroyl)-lipid IVA + holo-[acyl-carrier protein] <=> a dodecanoyl-[acp] + (KDO)2-lipid IVA  (intracellular)
   Genes: BSUIS_A0889 or MetaCyc_GJIC_881_MONOMER

2. CMP-3-deoxy-D-manno-oct-2-ulosonate:(KDO)-lipid IVA 3-deoxy-D-manno-oct-2-ulosonate transferase, EC 2.4.99.13
   H(+) + CMP + (KDO)2-lipid IVA <=> (KDO)-lipid IVA + CMP-3-deoxy-D-manno-octulosonate  (intracellular)
   Genes: BSUIS_B0219 or MetaCyc_GJIC_2231_MONOMER

3. CTP:3-deoxy-D-manno-octulosonate cytidylyltransferase, EC 2.7.7.38
   H(+) + diphosphate(3-) + CMP-3-deoxy-D-manno-octulosonate <=> CTP(3-) + 3-deoxy-D-manno-octulosonate  (intracellular)
   Genes: BSUIS_A0041 or MetaCyc_GJIC_41_MONOMER

4. 3-Deoxy-D-manno-octulosonate-8-phosphate 8-phosphohydrolase, EC 3.1.3.45
   phosphate + 3-deoxy-D-manno-octulosonate <=> 8-phosphonato-3-deoxy-D-manno-oct-2-ulosonate(3-) + H2O  (intracellular)

5. phosphoenolpyruvate:D-arabinose-5-phosphate C-(1-carboxyvinyl)transferase (phosphate-hydrolysing, 2-carboxy-2-oxoethyl-forming), EC 2.5.1.55, 4.1.2.16
   D-arabinose 5-phosphate + H2O + phosphoenolpyruvate <=> 8-phosphonato-3-deoxy-D-manno-oct-2-ulosonate(3-) + phosphate  (intracellular)
   Genes: BSUIS_A1182 or MetaCyc_GJIC_1173_MONOMER

6. CMP-3-deoxy-D-manno-oct-2-ulosonate:lipid IVA 3-deoxy-D-manno-oct-2-ulosonate transferase, EC 2.4.99.12
   H(+) + (KDO)-lipid IVA + CMP <=> lipid IVA(4-) + CMP-3-deoxy-D-manno-octulosonate  (intracellular)
   Genes: BSUIS_B0219 or MetaCyc_GJIC_2231_MONOMER

7. ATP:2,3,2',3'-tetrakis(3-hydroxytetradecanoyl)-D-glucosaminyl-beta-D-1,6-glucosaminyl-alpha-phosphate 4-O'-phosphotransferase, EC 2.7.1.130
   H(+) + lipid IVA(4-) + ADP <=> lipid A disaccharide + ATP  (intracellular)
   Genes: BSUIS_B0220 or MetaCyc_GJIC_2232_MONOMER

8. UDP-2,3-bis(3-hydroxytetradecanoyl)glucosamine:2,3-bis-(3-hydroxytetradecanoyl)-alpha-D-glucosaminyl-1-phosphate 2,3-bis(3-hydroxytetradecanoyl)-glucosaminyltransferase, EC 2.4.1.182
   H(+) + lipid A disaccharide + UDP <=> UDP-2,3-bis(3-hydroxytetradecanoyl)-D-glucosamine(2-) + lipid X(2-)  (intracellular)
   Genes: BSUIS_A1197 or MetaCyc_GJIC_1188_MONOMER

9. UDP-2,3-bis[(3R)-3-hydroxymyristoyl]-alpha-D-glucosamine 2,3-bis[(3R)-3-hydroxymyristoyl]-beta-D-glucosaminyl 1-phosphate phosphohydrolase, EC 3.6.1.54
   2 H(+) + lipid X(2-) + UMP(2-) <=> UDP-2,3-bis(3-hydroxytetradecanoyl)-D-glucosamine(2-) + H2O  (intracellular)

10. (3R)-3-hydroxymyristoyl-[acyl-carrier protein]:UDP-3-O-[(3R)-3-hydroxymyristoyl]-alpha-D-glucosamine N-acetyltransferase, EC 2.3.1.191
   UDP-2,3-bis(3-hydroxytetradecanoyl)-D-glucosamine(2-) + holo-[acyl-carrier protein] <=> (3R)-3-Hydroxytetradecanoyl-[acyl-carrier protein] + UDP-3-O-[(3R)-3-hydroxytetradecanoyl]-D-glucosamine(1-)  (intracellular)
   Genes: BSUIS_A1201

11. (R)-3-Hydroxytetradecanoly-[acyl-carrier-protein]:UDP-N-acetyl-glucosamine 3-O-(3-hydroxytetradecanoyl)transferase, EC 2.3.1.129
   UDP-3-O-[(3R)-3-hydroxytetradecanoyl]-N-acetyl-alpha-D-glucosamine + holo-[acyl-carrier protein] <=> (3R)-3-Hydroxytetradecanoyl-[acyl-carrier protein] + UDP-N-acetyl-alpha-D-glucosamine(2-)  (intracellular)
   Genes: BSUIS_A1199

12. UDP-3-O-[(3R)-3-hydroxymyristoyl]-N-acetylglucosamine amidohydrolase, EC 3.5.1.108
   H2O + UDP-3-O-[(3R)-3-hydroxytetradecanoyl]-N-acetyl-alpha-D-glucosamine <=> UDP-3-O-[(3R)-3-hydroxytetradecanoyl]-D-glucosamine(1-) + acetate  (intracellular)
   Genes: BSUIS_A1475 or MetaCyc_GJIC_1466_MONOMER